Path2Models BMID000000142482: Tetracycline biosynthesis
Organism: Escherichia coli (strain UM146)
1 reaction and 4 genes.
The model assigns no subsystems; reactions are grouped by the KEGG pathway of their KEGG reaction, so a group may be only a fragment of its pathway. Arrows are two-way because the pipeline did not curate directions.

reaction | equation | compartment | EC | gene rule | PMID
MNXR358_i: Acetyl-CoA:carbon-dioxide ligase (ADP-forming) | H(+) + malonyl-CoA(5-) + ADP + phosphate <=> acetyl-CoA(4-) + ATP + bicarbonate | intracellular | 6.4.1.2 | UM146_00130 or UM146_00135 or UM146_05230 or UM146_23730 | -